One subsystem of Bacteroides_59 (cgj-tang/MAMBO_MCMC_run), a genome-scale metabolic model of an organism or community that the file does not name: 19 reactions and 17 genes.
The model file names no subsystems; reactions are grouped by the subsystem or pathway that their identifiers have in BiGG, VMH, KEGG or MetaCyc, so a group may be only a fragment of its pathway.

reaction | equation | compartment | EC | gene rule | PMID
Phosphoenolpyruvate:D-erythrose-4-phosphate | H2O + Phosphoenolpyruvate + D-Erythrose4-phosphate -> Phosphate + H+ + DAHP | cytosol_0 | 2.5.1.54, 4.1.2.15 | (kb|g.1678.peg.2774) and unknown genes | -
2-Dehydro-3-deoxy-D-arabino-heptonate 7-phosphate phosphate-lyase | DAHP -> Phosphate + H+ + 5-Dehydroquinate | cytosol_0 | 4.2.3.4 | kb|g.1678.peg.2292 | -
3-Dehydroquinate hydro-lyase | 5-Dehydroquinate -> H2O + 3-Dehydroshikimate | cytosol_0 | 4.2.1.10 | kb|g.1678.peg.3507 | -
Shikimate:NADP+ 5-oxidoreductase | NADP + Shikimate <-> NADPH + H+ + 3-Dehydroshikimate | cytosol_0 | 1.1.1.25, 1.1.1.282 | kb|g.1678.peg.2812 | -
L-Aspartate:2-oxoglutarate aminotransferase | Oxaloacetate + Pretyrosine <-> L-Aspartate + Prephenate | cytosol_0 | 2.6.1.57, 2.6.1.78 | kb|g.1678.peg.2517 | -
Prephenate hydro-lyase (decarboxylating) | H+ + Prephenate -> H2O + CO2 + Phenylpyruvate | cytosol_0 | 4.2.1.51, 4.2.1.91 | kb|g.1678.peg.2825 | -
Prephenate:NADP+ oxidoreductase(decarboxylating) | NADP + Prephenate -> NADPH + CO2 + p-hydroxyphenylpyruvate | cytosol_0 | 1.3.1.13 | kb|g.1678.peg.2609 | -
Prephenate:NAD+ oxidoreductase(decarboxylating) | NAD + Prephenate -> NADH + CO2 + p-hydroxyphenylpyruvate | cytosol_0 | 1.3.1.12 | kb|g.1678.peg.2609 | -
ATP:shikimate 3-phosphotransferase | ATP + Shikimate <-> ADP + 3-phosphoshikimate | cytosol_0 | 2.7.1.71 | kb|g.1678.peg.941 | -
Phosphoenolpyruvate:3-phosphoshikimate | Phosphoenolpyruvate + 3-phosphoshikimate <-> Phosphate + H+ + 5-O--1-Carboxyvinyl-3-phosphoshikimate | cytosol_0 | 2.5.1.19 | kb|g.1678.peg.1797 | -
5-O-(1-Carboxyvinyl)-3-phosphoshikimate phosphate-lyase | 5-O--1-Carboxyvinyl-3-phosphoshikimate -> Phosphate + H+ + Chorismate | cytosol_0 | 4.2.3.5 | kb|g.1678.peg.2471 | -
Chorismate pyruvate-lyase (amino-accepting) | NH3 + Chorismate -> H2O + Pyruvate + H+ + Anthranilate | cytosol_0 | 4.1.3.27 | (kb|g.1678.peg.2794) and (kb|g.1678.peg.2061) | -
N-(5-Phospho-D-ribosyl)anthranilate:pyrophosphate | Anthranilate + PRPP -> PPi + N-5-phosphoribosyl-anthranilate | cytosol_0 | 2.4.2.18 | kb|g.1678.peg.2321 | -
N-(5-Phospho-beta-D-ribosyl)anthranilate ketol-isomerase | N-5-phosphoribosyl-anthranilate <-> 1-(2-carboxyphenylamino)-1-deoxyribulose 5-phosphate | cytosol_0 | 5.3.1.24 | kb|g.1678.peg.2501 | -
1-(2-Carboxyphenylamino)-1-deoxy-D-ribulose-5-phosphate | H+ + 1-(2-carboxyphenylamino)-1-deoxyribulose 5-phosphate -> H2O + CO2 + Indoleglycerol phosphate | cytosol_0 | 4.1.1.48 | kb|g.1678.peg.2724 | -
(1S,2R)-1-C-(indol-3-yl)glycerol 3-phosphate | Indoleglycerol phosphate <-> Glyceraldehyde3-phosphate + indol | cytosol_0 | 4.1.2.8, 4.2.1.20 | (kb|g.1678.peg.2981) and (kb|g.1678.peg.2132) | -
L-Serine hydro-lyase (adding indoleglycerol-phosphate) | L-Serine + indol -> H2O + L-Tryptophan | cytosol_0 | 4.2.1.122, 4.2.1.20 | (kb|g.1678.peg.2981) and (kb|g.1678.peg.2132) | -
Chorismate pyruvate-lyase (amino-accepting) | L-Glutamine + Chorismate -> Pyruvate + L-Glutamate + H+ + Anthranilate | cytosol_0 | 4.1.3.27 | (kb|g.1678.peg.2794) and (kb|g.1678.peg.2061) | -
Chorismate pyruvatemutase | Chorismate -> Prephenate | cytosol_0 | 5.4.99.5 | unknown gene | -

Genes: kb|g.1678.peg.2292, kb|g.1678.peg.2774, kb|g.1678.peg.2981, kb|g.1678.peg.2132, kb|g.1678.peg.2724, kb|g.1678.peg.3507, kb|g.1678.peg.2517, kb|g.1678.peg.2825, kb|g.1678.peg.2794, kb|g.1678.peg.2061, kb|g.1678.peg.2471, kb|g.1678.peg.1797, kb|g.1678.peg.2609, kb|g.1678.peg.941, kb|g.1678.peg.2501, kb|g.1678.peg.2812, kb|g.1678.peg.2321

Subsystem: Phenylalanine, tyrosine and tryptophan biosynthesis